AGORA2 Bifidobacterium longum subsp longum KACC 91563: Heme synthesis
Organism: Bifidobacterium longum subsp longum KACC 91563
7 reactions and 1 gene.

1. Ferrochelatase, Cytosol (FCLTc)
   Fe2+ + Protoporphyrin -> 2 proton + Protoheme  (cytosol)

2. glutamate-1-semialdehyde aminotransferase (G1SAT), EC 5.4.3.8
   L-Glutamate 1-semialdehyde <-> 5-Amino-4-oxopentanoate  (cytosol)

3. Porphobilinogen Synthase (PPBNGS), EC 4.2.1.24
   2 5-Amino-4-oxopentanoate -> 2 Water + proton + Porphobilinogen  (cytosol)

4. Hydroxymethylbilane Synthase (HMBS), EC 2.5.1.61, 4.3.1.8
   Water + 4 Porphobilinogen -> Hydroxymethylbilane + 4 Ammonium  (cytosol)

5. Uroporphyrinogen-Iii Synthase (UPP3S), EC 4.2.1.75
   Hydroxymethylbilane -> Water + Uroporphyrinogen III  (cytosol)

6. Uroporphyrinogen Decarboxylase (Uroporphyrinogen Iii) (UPPDC1), EC 4.1.1.37
   4 proton + Uroporphyrinogen III -> 4 Carbon dioxide + Coproporphyrinogen III  (cytosol)

7. Coproporphyrinogen Oxidase (O2 Required) (CPPPGO), EC 1.3.3.3
   Coproporphyrinogen III + 2 proton + O2 -> 2 Carbon dioxide + 2 Water + Protoporphyrinogen IX  (cytosol)
   Genes: BLNIAS_RS05355